iCN718 strain model 470.773: Porphyrin and chlorophyll metabolism
Organism: Acinetobacter baumannii strain 470.773
20 reactions and 14 genes.

1. Glutamyl-tRNA reductase, EC 1.2.1.70
   L-Glutamyl-tRNA(Glu) + H+ + Nicotinamide adenine dinucleotide phosphate - reduced => L-Glutamate 1-semialdehyde + Nicotinamide adenine dinucleotide phosphate + TRNA (Glu)  (cytosol)
   Genes: ABAYE2976

2. Glutamate-1-semialdehyde aminotransferase, EC 5.4.3.8
   L-Glutamate 1-semialdehyde => 5-Amino-4-oxopentanoate  (cytosol)
   Genes: ABAYE1011

3. Porphobilinogen synthase, EC 4.2.1.24
   2 5-Amino-4-oxopentanoate => 2 H2O + H+ + Porphobilinogen  (cytosol)
   Genes: ABAYE2909

4. Hydroxymethylbilane synthase, EC 2.5.1.61, 4.3.1.8
   H2O + 4 Porphobilinogen => Hydroxymethylbilane + 4 Ammonium  (cytosol)
   Genes: ABAYE3508

5. Uroporphyrinogen-III synthase, EC 4.2.1.75
   Hydroxymethylbilane => H2O + Uroporphyrinogen III  (cytosol)
   Genes: ABAYE3507

6. Uroporphyrinogen methyltransferase, EC 2.1.1.107
   2 S-Adenosyl-L-methionine + Uroporphyrinogen III <=> 2 S-Adenosyl-L-homocysteine + Dihydrosirohydrochlorin + H+  (cytosol)
   Genes: ABAYE0758

7. PC2DHG
   Dihydrosirohydrochlorin + H+ + Nicotinamide adenine dinucleotide phosphate => Nicotinamide adenine dinucleotide phosphate - reduced + Sirohydrochlorin  (cytosol)
   Genes: ABAYE0758

8. Sirohydrochlorin ferrochelatase, EC 4.99.1.4
   Fe2+ + Sirohydrochlorin => 3 H+ + Siroheme C42H36FeN4O16  (cytosol)
   Genes: ABAYE0758

9. Uroporphyrinogen decarboxylase (uroporphyrinogen III), EC 4.1.1.37
   4 H+ + Uroporphyrinogen III => 4 CO2 + Coproporphyrinogen III  (cytosol)
   Genes: ABAYE1106

10. Oxygen Independent coproporphyrinogen-III oxidase, EC 1.3.98.3, 1.3.99.22
   2 S-Adenosyl-L-methionine + Coproporphyrinogen III => 2 CO2 + 2 5'-Deoxyadenosine + 2 L-Methionine + Protoporphyrinogen IX  (cytosol)
   Genes: ABAYE0674 or ABAYE3379

11. Ferrochelatase, EC 4.99.1.1
   Fe2+ + Protoporphyrin => 2 H+ + Protoheme C34H30FeN4O4  (cytosol)
   Genes: ABAYE3393

12. Heme O synthase, EC 2.5.1.-
   Farnesyl diphosphate + H2O + Protoheme C34H30FeN4O4 <=> Heme O C49H56FeN4O5 + Diphosphate  (cytosol)
   Genes: ABAYE1385

13. Cob(I)alamin adenosyltransferase, EC 2.5.1.17
   ATP C10H12N5O13P3 + Cob(I)alamin + H+ => Adenosylcobalamin + Inorganic triphosphate  (cytosol)
   Genes: ABAYE0605

14. Cobinamide adenyltransferase, EC 2.5.1.17
   ATP C10H12N5O13P3 + Cobinamide + H+ <=> Adenosyl cobinamide + Inorganic triphosphate  (cytosol)
   Genes: ABAYE0605

15. Adenosyl cobinamide kinase, EC 2.7.1.156
   Adenosyl cobinamide + ATP C10H12N5O13P3 => Adenosyl cobinamide phosphate + ADP C10H12N5O10P2 + H+  (cytosol)
   Genes: ABAYE1994

16. Adenosyl cobinamide phosphate guanyltransferase, EC 2.7.7.62
   Adenosyl cobinamide phosphate + GTP C10H12N5O14P3 + H+ => Adenosine-GDP-cobinamide + Diphosphate  (cytosol)
   Genes: ABAYE1994

17. Adenosylcobalamin 5'-phosphate synthase, EC 2.7.8.26
   Adenosine-GDP-cobinamide + N1-(alpha-D-ribosyl)-5,6-dimethylbenzimidazole => Adenosylcobalamin + GMP C10H12N5O8P + H+  (cytosol)
   Genes: ABAYE1990

18. GDOCBIK
   Adenosyl cobinamide + GTP C10H12N5O14P3 => Adenosyl cobinamide phosphate + GDP C10H12N5O11P2 + H+  (cytosol)
   Genes: ABAYE1994

19. Cob(I)yrinic acid a,c-diamide adenosyltransferase, EC 2.5.1.17
   ATP C10H12N5O13P3 + Cob(I)yrinate a,c diamide + H+ <=> Adenosyl cobyrinate diamide + Inorganic triphosphate  (cytosol)
   Genes: ABAYE0605

20. Uroporphyrinogen decarboxylase (uroporphyrinogen I), EC 4.1.1.37
   4 H+ + Uroporphyrinogen I <=> 4 CO2 + Coproporphyrinogen I  (cytosol)
   Genes: ABAYE1106